One subsystem of output_orthofinder_from_sf301 (PaulineGHG/aucomana), a genome-scale metabolic model of an organism or community that the file does not name: 7 reactions and 7 genes.

1. glucokinase
   D-glucopyranose + ATP => D-glucopyranose 6-phosphate + ADP + H+  (cytosol)
   Genes: EcHS_A2525

2. phosphoglucomutase
   α-D-glucopyranose 1-phosphate <=> D-glucopyranose 6-phosphate  (cytosol)
   Genes: (EcHS_A0735) or (EcHS_A3368)

3. maltodextrin phosphorylase
   a glycogen + phosphate => an α-limit dextrin + α-D-glucopyranose 1-phosphate  (cytosol)
   Genes: (EcHS_A3628) or (EcHS_A3615)

4. glycosyl hydrolase, debranching enzyme
   an α-limit dextrin + H2O => maltotetraose + a debranched α-limit dextrin  (cytosol)
   Genes: EcHS_A3631

5. maltodextrin phosphorylase
   a debranched α-limit dextrin + phosphate => maltotriose + α-D-glucopyranose 1-phosphate  (cytosol)
   Genes: (EcHS_A3628) or (EcHS_A3615)

6. 4-alpha-glucanotransferase (amylomaltase)
   maltotetraose + D-glucopyranose <=> maltotriose + maltose  (cytosol)
   Genes: EcHS_A3614

7. maltodextrin phosphorylase
   maltotetraose + phosphate => maltotriose + α-D-glucopyranose 1-phosphate  (cytosol)
   Genes: (EcHS_A3628) or (EcHS_A3615)

Genes: EcHS_A3614, EcHS_A2525, EcHS_A3628, EcHS_A3615, EcHS_A0735, EcHS_A3368, EcHS_A3631

Subsystem: glycogen degradation I